Path2Models BMID000000142153: Reactions with no subsystem
Organism: Felis catus
21 reactions and 34 genes.

1. Uridine triphosphate:AMP phosphotransferase (MNXR59118_i), EC 2.7.4.10
   H(+) + UDP + ADP <=> UTP (3-) + AMP  (intracellular)
   Genes: AK3
   KEGG R00157

2. R03157 (MNXR15262_i), EC 3.1.2.4, 6.2.1.-
   CoA + ATP + 3-hydroxypropanoate <=> 3-hydroxypropanoyl-CoA(4-) + ADP + phosphate  (intracellular)
   Genes: HIBCH
   KEGG R03157

3. 3-methyl-2-oxobutanoate:[dihydrolipoyllysine-residue (2-methylpropanoyl)transferase] lipoyllysine 2-oxidoreductase (decarboxylating, acceptor-2-methylpropanoylating) (MNXR48459_i), EC 1.2.4.4
   H(+) + 3-methyl-2-oxobutanoate + Enzyme N6-(lipoyl)lysine <=> CO(2) + [Dihydrolipoyllysine-residue (2-methylpropanoyl)transferase] S-(2-methylpropanoyl)dihydrolipoyllysine  (intracellular)
   Genes: BCKDHB or BCKDHA
   KEGG R01701

4. (S)-3-Methyl-2-oxopentanoate:[dihydrolipoyllysine-residue (2-methylpropanoyl)transferase] lipoyllysine 2-oxidoreductase (decarboxylating, acceptor-2-methylpropanoylating) (MNXR48658_i), EC 1.2.4.4
   H(+) + (S)-3-methyl-2-oxovalerate + Enzyme N6-(lipoyl)lysine <=> CO(2) + [Dihydrolipoyllysine-residue (2-methylpropanoyl)transferase] S-(2-methylbutanoyl)dihydrolipoyllysine  (intracellular)
   Genes: BCKDHB or BCKDHA
   KEGG R04225

5. 4-methyl-2-oxopentanoate:[dihydrolipoyllysine-residue (2-methylpropanoyl)transferase] lipoyllysine 2-oxidoreductase (decarboxylating, acceptor-2-methylpropanoylating) (MNXR48460_i), EC 1.2.4.4
   H(+) + 4-methyl-2-oxopentanoate + Enzyme N6-(lipoyl)lysine <=> CO(2) + [Dihydrolipoyllysine-residue (2-methylpropanoyl)transferase] S-(3-methylbutanoyl)dihydrolipoyllysine  (intracellular)
   Genes: BCKDHB or BCKDHA
   KEGG R01702

6. pyruvate:NAD+ 2-oxidoreductase (CoA-acetylating) (MNXR4132_i), EC 1.2.1.-, 1.2.1.51, 1.2.4.1, 1.8.1.4, 2.3.1.12
   CoA + pyruvate + NAD(+) <=> NADH(2-) + CO(2) + acetyl-CoA(4-)  (intracellular)
   Genes: PDHA1 or DLD or DLAT or PDHX or PDHB
   KEGG R00209

7. Acetyl-CoA:carbon-dioxide ligase (ADP-forming) (MNXR48676_i), EC 6.4.1.2
   acetyl-CoA(4-) + Carboxybiotin-carboxyl-carrier protein <=> malonyl-CoA(5-) + Holo-[carboxylase]  (intracellular)
   Genes: ACACA or ACACB
   KEGG R04386

8. biotin-carboxyl-carrier-protein:carbon-dioxide ligase (ADP-forming) (MNXR48675_i), EC 6.3.4.14
   ATP + bicarbonate + Holo-[carboxylase] <=> Carboxybiotin-carboxyl-carrier protein + ADP + phosphate  (intracellular)
   Genes: ACACA or ACACB
   KEGG R04385

9. 2-Oxoglutarate dehydrogenase complex (MNXR595_i), EC 1.2.1.52, 1.2.4.2, 1.8.1.4, 2.3.1.61
   CoA + 2-oxoglutarate + NAD(+) <=> NADH(2-) + CO(2) + succinyl-CoA(5-)  (intracellular)
   Genes: OGDHL or DLD or DLST or OGDH
   KEGG R08549

10. 2-oxoglutarate:[dihydrolipoyllysine-residue succinyltransferase]-lipoyllysine 2-oxidoreductase (decarboxylating, acceptor-succinylating) (MNXR48458_i), EC 1.2.4.2
   2 H(+) + 2-oxoglutarate + Enzyme N6-(lipoyl)lysine <=> CO(2) + [Dihydrolipoyllysine-residue succinyltransferase] S-succinyldihydrolipoyllysine  (intracellular)
   Genes: OGDHL or DLD or DLST or OGDH
   KEGG R01700

11. Lactaldehyde:NAD+ 1-oxidoreductase (MNXR15070_i), EC 1.1.1.21
   H(+) + NADH(2-) + methylglyoxal <=> lactaldehyde + NAD(+)  (intracellular)
   Genes: AKR1B1
   KEGG R02531

12. Propane-1,2-diol:NAD+ 1-oxidoreductase (MNXR15079_i), EC 1.1.1.21
   H(+) + lactaldehyde + NADPH <=> propane-1,2-diol + NADP(+)  (intracellular)
   Genes: AKR1B1
   KEGG R02577

13. squalene synthase (MNXR55919_i), EC 2.5.1.21
   H(+) + 2 Farnesyl diphosphate + NADPH <=> 2 diphosphate(3-) + squalene + NADP(+)  (intracellular)
   Genes: FDFT1
   KEGG R06223

14. 2-Propyn-1-al:NAD+ oxidoreductase (MNXR15207_i), EC 1.2.1.3
   H2O + prop-2-ynal + NAD(+) <=> 2 H(+) + NADH(2-) + propynoate  (intracellular)
   Genes: ALDH9A1 or ALDH1B1 or ALDH2 or ALDH7A1 or ALDH3A2
   KEGG R02940

15. citrate hydroxymutase (MNXR30608_i), EC 4.2.1.3
   isocitrate(3-) <=> citrate  (intracellular)
   Genes: ACO1 or ACO2
   KEGG R01324

16. methanol:hydrogen-peroxide oxidoreductase (MNXR4427_i), EC 1.11.1.21, 1.11.1.6, 1.11.1.7
   2 H2O + formaldehyde <=> methanol + hydrogen peroxide  (intracellular)
   Genes: PRDX6 or CAT
   KEGG R00602

17. succinate:acceptor oxidoreductase (MNXR56677_i), EC 1.3.99.1
   AH2 + fumarate(2-) <=> succinate(2-) + an oxidized electron acceptor  (intracellular)
   Genes: SDHC or SDHD or SDHB or SDHA
   KEGG R00412

18. BIOMASS_REACTION
   glycine + L-tyrosine zwitterion + L-aspartate(1-) + L-lysinium(1+) + L-threonine zwitterion + L-isoleucine zwitterion + L-leucine zwitterion + L-valine zwitterion + L-argininium(1+) + L-asparagine zwitterion + glutamate(1-) + L-glutamine zwitterion + L-proline + L-histidine zwitterion + L-alanine zwitterion + L-serine + L-cysteine zwitterion + L-methionine zwitterion + L-phenylalanine + L-tryptophan zwitterion + AMP + GMP(3-) + CMP + UMP(2-) + dAMP + dGMP(2-) + dCMP(2-) + dTMP + glycogen + ATP => ADP + phosphate + biomass  (biomass)

19. 3'-Phosphoadenylylsulfate:chondroitin 4'-sulfotransferase (MNXR14970_i), EC 2.8.2.5
   3'-phosphoadenosine-5'-phosphosulfate + Chondroitin <=> Chondroitin 4-sulfate + adenosine 3',5'-bisphosphate  (intracellular)
   Genes: CHST11 or CHST12 or CHST13
   KEGG R02180

20. 3'-phosphoadenylyl-sulfate:alcohol sulfotransferase (MNXR57157_i), EC 2.8.2.2
   H(+) + adenosine 3',5'-bisphosphate + alkyl sulfate <=> 3'-phosphoadenosine-5'-phosphosulfate + a primary alcohol  (intracellular)
   Genes: SULT2B1
   KEGG R00629

21. 3'-Phosphoadenylylsulfate:phenol sulfotransferase (MNXR58524_i), EC 2.8.2.1
   phenol + 3'-phosphoadenosine-5'-phosphosulfate <=> aryl sulfate + adenosine 3',5'-bisphosphate  (intracellular)
   Genes: LOC101088902
   KEGG R01242